83554.74 (emmamglass/PATHGENN): Reactions with no subsystem
Organism: Chlamydia psittaci
77 reactions and 37 genes.
Gene identifiers with a prefix, such as aba:Acid345_4728, appear to be sequence matches in KEGG and can belong to other species.

reaction | equation | compartment | EC | gene rule | PMID
UDP-N-acetyl-D-glucosamine:protein-O-beta-N-acetyl-D-glucosaminyl transferase | [Protein]-L-serine + UDP-N-acetylglucosamine <=> UDP + [Protein]-3-O-(N-acetyl-D-glucosaminyl)-L-serine | cytosol | 2.4.1.255 | aba:Acid345_4728 | -
N-Acetylmuramoyl-Ala amidohydrolase | N-Acetylmuramoyl-Ala + H2O <=> N-Acetyl-D-muramoate + L-Alanine | cytosol | 3.5.1.28 | gea:GARCT_03273 or chp:CPSIT_0407 or hals:D7D81_12815 or top:TOPB45_0428 or thet:F1847_00260 | -
Protein biosynthesis | 0.5 L-Alanine + 0.25 L-Arginine + 0.5 L-Asparagine + 0.5 L-Aspartate + 0.05 L-Cysteine + 0.25 L-Glutamine + 0.5 L-Glutamate + 0.5 Glycine + 0.05 L-Histidine + 0.5 L-Isoleucine + 0.5 L-Leucine + 0.5 L-Lysine + 0.25 L-Methionine + 0.5 L-Phenylalanine + 0.25 L-Proline + 0.5 L-Serine + 0.5 L-Threonine + 0.05 L-Tryptophan + 0.25 L-Tyrosine + 0.5 L-Valine + H2O + 20 ATP => Protein biosynthesis + 20 ADP + 20 Phosphate | cytosol | - | - | -
Biomass Reaction | 0.4 Protein biosynthesis + 0.15 RNA transcription + 0.05 DNA replication + 0.05 Lipid + 0.2 Cofactor Pool + 20 H2O + 20 ATP => Biomass + 20 ADP + 20 Phosphate | cytosol | - | - | -
Glucose 6-Phosphate Dehydrogenase (G6P-A) | 6-O-phosphonato-alpha-D-glucopyranose + NADP <=> NADPH + H+ + 6-phospho-D-glucono-1-5-lactone | cytosol | 1.1.1.49 | chs:CPS0A_0591 | -
3'(2'),5'-BISPHOSPHATE-NUCLEOTIDASE-RXN | Adenosine 3-5-bisphosphate + H2O => Phosphate + AMP | cytosol | 3.1.3.7 | dal:Dalk_2742 or chp:CPSIT_0895 or kst:KSMBR1_2007 | -
Protein N6 Octanoyl Lysine Sulfur Sulfurtransferase | S-Adenosyl-L-methionine + 2 S + Protein N6-(octanoyl)lysine <=> L-Methionine + 5'-Deoxyadenosine + H+ + Protein N6-(lipoyl)lysine | cytosol | - | chp:CPSIT_0990 | -
tRNA-guanine:queuine tRNA-ribosyltransferase | Base Q + tRNA guanine <=> tRNA queuine + Guanine | cytosol | 2.4.2.29 | chp:CPSIT_0621 | -
Monocarboxylic acid amide amidohydrolase | Monocarboxylic acid amide + H2O <=> NH3 + Carboxylic acid | cytosol | 3.5.1.4 | lagg:B0E33_10030 | -
L-Phenylalanine,Tetrahydrobiopterin:Oxygen Oxidoreductase(4-Hydroxylating) | O2 + L-Phenylalanine + Tetrahydrobiopterin => 4a-Hydroxytetrahydrobiopterin + L-Tyrosine | cytosol | 1.14.16.1 | rud:TH61_15925 | -
ATP:adenylylsulfate 3'-phosphotransferase | Adenylylselenate + ATP <=> 3'-Phosphoadenylylselenate + ADP + H+ | cytosol | 2.7.1.25 | rpe:RPE_1761 or msal:DSM43276_04024 or gox:GOX0926 or nio:NITINOP_1277 | -
Bromoxynil Nadph Oxygen Oxidoreductase | Bromoxynil + NADPH + O2 + 4 H+ <=> HCN + 2,6-Dibromohydroquinone + H2O + NADP | cytosol | - | sch:Sphch_3461 | -
Dihydrolipoamide Dehydrogenase | NAD + Dihydrolipoamide <=> NADH + H+ + Lipoamide | cytosol | 1.8.1.4 | chp:CPSIT_0989 | -
PYRUVATEDECARB-RXN | Lipoamide + Pyruvate + H+ => S-Acetyldihydrolipoamide + CO2 | cytosol | 1.2.4.1 | chp:CPSIT_0517 or cpsb:B595_0555 | -
3-Methyl-2-Oxobutanoate:Lipoamide Oxidoreductase(Decarboxylating And Acceptor-2-Methylpropanoylating) | H+ + 3-Methyl-2-oxobutanoate + Lipoamide => S-(2-Methylpropionyl)-dihydrolipoamide + CO2 | cytosol | 1.2.4.4 | chp:CPSIT_0356 or sta:STHERM_c19760 | -
2-oxoisovalerate dehydrogenase, putative / 3-methyl-2-oxobutanoate dehydrogenase, putative / branched-chain alpha-keto acid dehydrogenase E1 alpha subunit, putative | 2-Oxo-3-methylvalerate + H+ + Lipoamide <=> S-(2-Methylbutanoyl)-dihydrolipoamide + CO2 | cytosol | 1.2.4.4 | chp:CPSIT_0356 or sta:STHERM_c19760 | -
Cytochrome C Oxidase | 4 Cytochrome c2+ + O2 + 4 H+ <=> 4 Cytochrome c3+ + 2 H2O | cytosol | 1.7.2.1, 1.9.3.1 | hhy:Halhy_4875 | -
Ferrocytochrome C Oxygen Oxidoreductase | 3 O2 + 12 H+ + 4 Cytochrome c2+ <=> 6 H2O + 4 Cytochrome c3+ | cytosol | - | - | -
4-(phosphonooxy)threonine:NAD oxidoreductase | NAD + 4-(Phosphonooxy)-threonine => NADH + CO2 + 3-Amino-2-oxopropyl phosphate | cytosol | 1.1.1.262 | rhj:HZY79_12550 | -
[enzyme]-S-sulfanylcysteine:tRNA-uridine sulfurtransferase(ATP-hydrolysing) | tRNA uridine + C15812 + ATP <=> tRNA containing s2U + C15811 + PPi + AMP | cytosol | 2.8.1.4 | chp:CPSIT_0383 | -
Cellobiose 2-epimerase | beta-Cellobiose <=> D-Glucosyl-D-mannose | cytosol | 5.1.3.11 | plut:EI981_08160 | -
ATP:N-acetyl-D-glucosamine 1-phosphotransferase | ATP + N-Acetyl-beta-D-glucosamine <=> 2-acetamido-2-deoxy-1-O-phosphonato-alpha-D-glucopyranose + ADP + H+ | cytosol | 2.7.1.162 | mhey:H2LOC_009695 | -
Pled | 2 GTP <=> cdiGMP + 2 PPi + 2 H+ | cytosol | 2.7.7.65 | afw:Anae109_4141 | -
Hydrogen Sulfide Nadp Oxidoreductase | H2S + 3 H2O + NADP <=> NADPH + 5 H+ + Sulfite | cytosol | - | chp:CPSIT_0219 | -
tRNA containing 5-carboxymethylaminomethyl-2-thiouridine:oxygenoxidoreductase | tRNA containing cnm5s2U + H2O + O2 <=> H2O2 + Glyoxalate + tRNA containing 5-aminomethyl-2-thiouridine | cytosol | 1.5.3.- | mmr:Mmar10_2517 | -
Pyruvate decarboxylase | Glyoxalate + H+ <=> CO2 + Formaldehyde | cytosol | 4.1.1.1 | - | -
S-adenosyl-L-methionine:tRNA 5-methylaminomethyl-2-thiouridinemethyltransferase | tRNA containing 5-aminomethyl-2-thiouridine + S-Adenosyl-L-methionine <=> tRNA containing 5-methylaminomethyl-2-thiouridylate + S-Adenosyl-homocysteine + H+ | cytosol | 2.1.1.61 | mmr:Mmar10_2517 | -
CTP:tRNA cytidylyltransferase | tRNA with a 3' cytidine + CTP <=> tRNA with a 3' CC + PPi + H+ | cytosol | 2.7.7.72 | mkc:kam1_162 | -
ATP:tRNA adenylyltransferase | tRNA with a 3' CC + ATP <=> tRNA with a 3' CCA end + PPi + H+ | cytosol | 2.7.7.72 | mkc:kam1_162 | -
1.3.1.10-RXN | Acyl-[acyl-carrier protein] + NADP <=> trans-2,3-Dehydroacyl-[acyl-carrier protein] + NADPH + H+ | cytosol | 1.3.1.10, 1.3.1.104, 1.3.1.39 | chp:CPSIT_0420 | -
Deoxycytidine kinase | ATP + Deoxycytidine => H+ + dCMP + dGDP | cytosol | 2.7.1.74 | - | -
Deoxycytidine kinase | dGTP + Deoxycytidine <=> ADP + H+ + dCMP | cytosol | 2.7.1.74 | - | -
Palmitoyl-CoA desaturase (n-C16:0CoA -> n-C16:1CoA) | NADPH + O2 + 2 H+ + Palmitoyl-CoA <=> Hexadecenoyl-CoA + 2 H2O + NADP | cytosol | - | - | -
Fatty acid oxidation (double bond on even num. carbon), peroxisomal | 7 H2O + 7 NAD + NADPH + 7 O2 + 7 CoA + Hexadecenoyl-CoA <=> 7 NADH + NADP + 8 Acetyl-CoA + 7 H2O2 + 7 H+ | cytosol | - | - | -
Acetyl-Coa Carboxylase (Biotin-Dependent) | Carboxybiotin-carboxyl-carrier protein + Acetyl-CoA <=> Holo-[carboxylase] + Malonyl-CoA | cytosol | 6.4.1.2 | chp:CPSIT_0375 or chp:CPSIT_0412 | -
biotin carboxylase | ATP + H2CO3 + Holo-[carboxylase] <=> ADP + Phosphate + H+ + Carboxybiotin-carboxyl-carrier protein | cytosol | 6.3.4.14 | chp:CPSIT_0598 | -
Fatty acid oxidation (double bond on odd num. carbon), peroxisomal | Octadecenoyl-CoA + 8 H2O + 8 NAD + 7 O2 + 8 CoA <=> 8 NADH + 9 Acetyl-CoA + 7 H2O2 + 9 H+ | cytosol | - | - | -
Fatty acid oxidation (octadecenoate) | octadecenoate + 8 H2O + ATP + 8 NAD + 9 CoA + 7 FAD <=> 8 NADH + PPi + AMP + 9 Acetyl-CoA + 9 H+ + 7 FADH2 | cytosol | - | - | -
fatty acid oxidation (double bonds on even num. carbon), peroxisomal | 6 H2O + 6 NAD + NADPH + 6 O2 + 6 CoA + Tetradecenoyl-CoA <=> 6 NADH + NADP + 7 Acetyl-CoA + 6 H2O2 + 6 H+ | cytosol | - | - | -
Cofactor Pool | 0.005 PAN + 0.005 Pyridoxol + 0.005 Mn2+ + 0.005 K+ + 0.005 BIOT + 0.005 Folate + 0.005 Nicotinamide + 0.005 ABEE + 0.005 Riboflavin + 0.005 Thiamin + 0.005 Co2+ + 0.005 Mg + 0.005 Na+ + 0.005 Ca2+ + 0.005 Fe2+ + 0.005 Cl- + 0.005 Acetyl-CoA + 0.0005 CoA + 0.0005 FAD + 0.005 NAD + 0.005 NADH + 0.005 NADP + 0.005 NADPH + 0.005 ATP + 0.005 ADP + 0.5 Phosphate + 0.005 PPi + 0.005 GTP + 0.005 GDP => Cofactor Pool | cytosol | - | - | -
myristoyl-UDP-glucosyltransferase (monoglucosyl) | 1,2-Diacyl-sn-glycerol ditetradecanoyl + UDP-glucose <=> Monoglucosyl-1,2 dimyristoylglycerol + UDP | cytosol | - | - | -
Lipid composition | 0.005 Phosphatidylglycerophosphate ditetradecanoyl + 0.005 Phosphatidylglycerol dioctadecanoyl + 0.005 Diglucosyl-1,2 dipalmitoylglycerol + 0.005 Diglucosyl-1,2 dimyristoylglycerol + 0.005 Monoglucosyl-1,2 dipalmitoylglycerol + 0.005 Phosphatidylglycerophosphate dihexadecanoyl + 0.005 Monoglucosyl-1,2 dimyristoylglycerol => Lipid | cytosol | - | - | -
myristoyl-UDP-glucosyltransferase (diglucosyl) | UDP-glucose + Monoglucosyl-1,2 dimyristoylglycerol <=> UDP + Diglucosyl-1,2 dimyristoylglycerol | cytosol | - | - | -
DNA replication | dATP + 0.5 dCTP + TTP + 0.5 dGTP + 4 ATP + H2O => DNA replication + 4 ADP + 4 Phosphate + PPi | cytosol | - | - | -
E 4 Hydroxy 3 Methylbut 2 En 1 Yl Diphosphate Oxidized Ferredoxin Oxidoreductase Hydrating | 10 H+ + 5 2-C-methyl-D-erythritol2-4-cyclodiphosphate + 2 Reducedferredoxin <=> 5 H2O + 5 1-Hydroxy-2-methyl-2-butenyl 4-diphosphate + 2 Oxidizedferredoxin | cytosol | - | - | -
L Glutamate Ferredoxin Oxidoreductase Transaminating | 10 2-Oxoglutarate + 10 L-Glutamine + 20 H+ + 7 Reducedferredoxin <=> 20 L-Glutamate + 7 Oxidizedferredoxin | cytosol | - | - | -
CDP-Diacylglycerol pyrophostatase (n-C14:0) | CDP-1,2-ditetradecanoylglycerol + H2O <=> 1,2-ditetradecanoyl-sn-glycerol 3-phosphate + CMP + H+ | cytosol | 3.6.1.26 | - | -
diacylglycerol kinase (n-C14:0) | ATP + 1,2-Diacyl-sn-glycerol ditetradecanoyl <=> ADP + 1,2-ditetradecanoyl-sn-glycerol 3-phosphate | cytosol | 2.7.1.107 | - | -
myristoyl-1-acylglycerol-3-phosphate O-acyltransferase | H+ + Myristoyl-CoA + 1-tetradecanoyl-sn-glycerol 3-phosphate <=> CoA + 1,2-ditetradecanoyl-sn-glycerol 3-phosphate | cytosol | 2.3.1.51 | - | -
protoporphyrinogen oxidase (anaerobic) | 3 Fumarate + ProtoporphyrinogenIX <=> 3 Succinate + Protoporphyrin | cytosol | 1.3.3.4 | - | -
Myristicoyl-CoA desaturase (n-C14:0CoA -> n-C14:1CoA) | Myristoyl-CoA + NADPH + O2 + 2 H+ <=> Tetradecenoyl-CoA + 2 H2O + NADP | cytosol | - | - | -
diacylglycerol kinase (n-C16:0) | 1,2-Diacyl-sn-glycerol dihexadecanoyl + ATP <=> ADP + 1,2-dihexadecanoyl-sn-glycerol 3-phosphate | cytosol | 2.7.1.107 | - | -
palmitoyl-1-acylglycerol-3-phosphate O-acyltransferase | Palmitoyl-CoA + 1-hexadecanoyl-sn-glycerol 3-phosphate <=> 1,2-dihexadecanoyl-sn-glycerol 3-phosphate + CoA | cytosol | 2.3.1.51 | - | -
CDP-Diacylglycerol pyrophostatase (n-C16:0) | CDP-1,2-dihexadecanoylglycerol + H2O <=> CMP + H+ + 1,2-dihexadecanoyl-sn-glycerol 3-phosphate | cytosol | 3.6.1.26 | - | -
Nitrite:Nitrite Oxidoreductase | 3 Nitrite <=> H2O + H+ + Nitrate + 2 NO | cytosol | 1.7.6.1 | - | -
nitric oxide, NADPH2:oxygen oxidoreductase | 2 NO + NADPH + 2 O2 => 2 Nitrate + NADP + H+ | cytosol | 1.14.12.17 | - | -
rxn40643_c | 3 Reduced-flavodoxins + 4 O2 + 2 L-Arginine + 4 H+ <=> 2 Citrulline + 3 Oxidized-flavodoxins + 4 H2O + 2 NO | cytosol | 1.14.14.47 | - | -
Lumped Isoleucine Synthesis | NADPH + H+ + 2-Aceto-2-hydroxybutanoate <=> H2O + NADP + 3MOP | cytosol | 1.1.1.86, 4.2.1.9 | - | -
Methenyltetrahydrofolate cyclohydrolase | H2O + 5-Methyltetrahydrofolate => 4 H+ + 10-Formyltetrahydrofolate | cytosol | 3.5.4.9 | - | -
rxn47121_c | UTP + Deoxyadenosine <=> UDP + H+ + dAMP | cytosol | - | - | -
phosphopantothenate-cysteine ligase | 4-phosphopantothenate + CTP + L-Cysteine => Phosphate + H+ + CDP + (R)-4'-Phosphopantothenoyl-L-cysteine | cytosol | - | - | -
palmitoyl-UDP-glucosyltransferase (monoglucosyl) | UDP-glucose + 1,2-Diacyl-sn-glycerol dihexadecanoyl <=> UDP + Monoglucosyl-1,2 dipalmitoylglycerol | cytosol | - | - | -
palmitoyl-UDP-glucosyltransferase (diglucosyl) | UDP-glucose + Monoglucosyl-1,2 dipalmitoylglycerol <=> UDP + Diglucosyl-1,2 dipalmitoylglycerol | cytosol | - | - | -
rxn41598_c | 40 H2O + 40 ATP + N2 + 12 Reduced-ferredoxins <=> 40 ADP + 40 Phosphate + 2 NH3 + 26 H+ + 3 H2 + 12 Oxidized-ferredoxins | cytosol | 1.18.6.2 | - | -
fatty-acid--CoA ligase (octadecenoate) | ATP + CoA + octadecenoate <=> PPi + AMP + Octadecenoyl-CoA | cytosol | - | - | -
stearoyl-CoA desaturase (n-C18:0CoA -> n-C18:1CoA) | NADPH + O2 + 2 H+ + strcoa <=> 2 H2O + NADP + Octadecenoyl-CoA | cytosol | - | - | -
RNA transcription | 0.5 CTP + 0.5 UTP + 2 ATP + 0.5 GTP + H2O => RNA transcription + 2 ADP + 2 Phosphate + PPi | cytosol | - | - | -
Sodium Pump | H2O [extracellular] + ATP [cytosol] + 2 K+ [extracellular] + 3 Na+ [extracellular] <=> ADP [cytosol] + Phosphate [cytosol] + H+ [cytosol] + 2 K+ [cytosol] + 3 Na+ [cytosol] | several | 3.6.3.9, 7.2.2.l | - | -
stearoyl-1-acylglycerol-3-phosphate O-acyltransferase | H+ + strcoa + 1-octadecanoyl-sn-glycerol 3-phosphate <=> 1,2-dioctadecanoyl-sn-glycerol 3-phosphate + CoA | cytosol | 2.3.1.51 | - | -
cardiolipin hydrolase (periplasm, n-C18:0) | cardiolipin tetraoctadecanoyl + H2O <=> 1,2-dioctadecanoyl-sn-glycerol 3-phosphate + Phosphatidylglycerol dioctadecanoyl | cytosol | - | - | -
cardiolipin synthase (periplasmic, n-C18:0) | 2 Phosphatidylglycerol dioctadecanoyl <=> Glycerol + cardiolipin tetraoctadecanoyl | cytosol | - | - | -
Diphosphate:Glycerol 1-Phosphotransferase | PPi + Glycerol <=> Phosphate + H+ + Glycerol-3-phosphate | cytosol | 2.7.1.79 | - | -
Phosphatidylglycerol synthase (n-C16:0) | CDP-1,2-dihexadecanoylglycerol + Glycerol-3-phosphate <=> Phosphatidylglycerophosphate dihexadecanoyl + CMP | cytosol | 2.7.8.5 | - | -
Glycerol-3-Phosphate: Acyl-Coa Acyltransferase (16:0) | H+ + Glycerol-3-phosphate + Palmitoyl-CoA <=> CoA + 1-hexadecanoyl-sn-glycerol 3-phosphate | cytosol | 2.3.1.15 | - | -
myristoyl-glycerol-3-phosphate O-acyltransferase | Glycerol-3-phosphate + Myristoyl-CoA <=> 1-tetradecanoyl-sn-glycerol 3-phosphate + CoA | cytosol | 2.3.1.15 | - | -
Phosphatidylglycerol synthase (n-C14:0) | Glycerol-3-phosphate + CDP-1,2-ditetradecanoylglycerol <=> CMP + Phosphatidylglycerophosphate ditetradecanoyl | cytosol | 2.7.8.5 | - | -
Hydrogen selenide:NADP+ oxidoreductase | 3 H2O + 3 NADPH + Selenide <=> 3 NADP + 10 H+ + Selenite | cytosol | 1.8.1.2 | - | -

Genes: aba:Acid345_4728, gea:GARCT_03273, chp:CPSIT_0407, hals:D7D81_12815, top:TOPB45_0428, thet:F1847_00260, chp:CPSIT_0517, cpsb:B595_0555, chs:CPS0A_0591, dal:Dalk_2742, chp:CPSIT_0895, kst:KSMBR1_2007, chp:CPSIT_0990, chp:CPSIT_0621, lagg:B0E33_10030, chp:CPSIT_0375, chp:CPSIT_0412, rud:TH61_15925, rpe:RPE_1761, msal:DSM43276_04024, gox:GOX0926, nio:NITINOP_1277, sch:Sphch_3461, chp:CPSIT_0989, chp:CPSIT_0598, chp:CPSIT_0356, sta:STHERM_c19760, hhy:Halhy_4875, rhj:HZY79_12550, chp:CPSIT_0383, plut:EI981_08160, mhey:H2LOC_009695, afw:Anae109_4141, chp:CPSIT_0219, mmr:Mmar10_2517, mkc:kam1_162, chp:CPSIT_0420